Oxidative Phosphorylation in Flavonifractor plautii YL31
Subsystem of EMBL GEMs Flavonifractor plautii YL31, a genome-scale metabolic model of Flavonifractor plautii YL31. It holds 3 reactions and 5 genes.
The model file names no subsystems; reactions are grouped by the subsystem or pathway that their identifiers have in BiGG, VMH, KEGG or MetaCyc, so a group may be only a fragment of its pathway.

1. Calcium transport via ABC system, EC 3.6.3.8
   ATP [cytosol] + H2O [cytosol] + Calcium [extracellular space] -> ADP [cytosol] + Calcium [cytosol] + H+ [cytosol] + Phosphate [cytosol]
   Genes: WP_055271004.1

2. NAD transhydrogenase, EC 1.6.1.3
   NAD+ + NADPH -> NADH + NADP+  (cytosol)
   Genes: WP_089413472.1

3. Thioredoxin reductase (NADPH), EC 1.8.1.9
   H+ + NADPH + Oxidized thioredoxin -> NADP+ + Reduced thioredoxin  (cytosol)
   Genes: WP_044943194.1 or WP_065534746.1 or (WP_065534746.1 and WP_087358705.1)